One subsystem of Achromobacter xylosoxidans GCA_001276005.1 (cristalzucsd/Achromobacter_xylosoxidans), a genome-scale metabolic model of Achromobacter xylosoxidans: 18 reactions and 31 genes.
The model file names no subsystems; reactions are grouped by the subsystem or pathway that their identifiers have in BiGG, VMH, KEGG or MetaCyc, so a group may be only a fragment of its pathway.

- L-Threonine + NAD+ → H+ + L-2-Amino-3-oxobutanoate + NADH in the cytoplasm. L-threonine dehydrogenase (EC 1.1.1.103), encoded by G_KOQ24338__46__1 [KOQ24338.1]. Rhea 13161, 13164; KEGG R01465; MetaNetX MNXR103402.
- Acetyl-CoA + Glycine ⇌ L-2-Amino-3-oxobutanoate + CoA in the cytoplasm. Glycine C-acetyltransferase (EC 2.3.1.29, 2.3.1.37), encoded by G_KOQ18029__46__1 [KOQ18029.1]. Rhea 20736, 20737; KEGG R00371; MetaNetX MNXR100313.
- ATP + (R)-Glycerate → D-Glycerate 2-phosphate + H+ + ADP in the cytoplasm. Glycerate kinase (EC 2.7.1.31, 2.7.1.165), encoded by G_KOQ27802__46__1 [KOQ27802.1]. Rhea 27380, 27378; KEGG R08572; MetaNetX MNXR100329.
- NAD+ + (S)-2-Hydroxyglutarate ⇌ 2-Oxoglutarate + H+ + NADH in the cytoplasm. (S)-alpha-hydroxyglutarate dehydrogenase (EC 1.1.1.272, 1.1.1.399), encoded by G_KOQ27865__46__1 [KOQ27865.1]. MetaNetX MNXR95630.
- NAD+ + (R)-2-Hydroxyglutarate ⇌ 2-Oxoglutarate + H+ + NADH in the cytoplasm. (R)-alpha-hydroxyglutarate dehydrogenase, encoded by G_KOQ27865__46__1 [KOQ27865.1].
- H2O + O-Phospho-L-serine → L-Serine + Phosphate in the periplasm. Phospho-L-serine phosphatase (periplasmic) (EC 3.1.3.3), encoded by G_KOQ30680__46__1 [KOQ30680.1] or G_KOQ30279__46__1 [KOQ30279.1] or G_KOQ20667__46__1 [KOQ20667.1]. Rhea 21208, 21211; KEGG R00582; MetaNetX MNXR103260.
- O2 + N-Methyltryptophan + H2O → Formaldehyde + L-Tryptophan + Hydrogen peroxide in the cytoplasm. N-methyltryptophan oxidase (EC 1.5.3.2), encoded by G_KOQ29039__46__1 [KOQ29039.1] or G_KOQ29023__46__1 [KOQ29023.1] or G_KOQ18490__46__1 [KOQ18490.1] or G_KOQ19265__46__1 [KOQ19265.1]. Rhea 28009, 28008; MetaNetX MNXR101761.
- 3-Phospho-D-glycerate + NAD+ → H+ + NADH + 3-Phosphohydroxypyruvate in the cytoplasm. Phosphoglycerate dehydrogenase (EC 1.1.1.95), encoded by G_KOQ29025__46__1 [KOQ29025.1] or G_KOQ27518__46__1 [KOQ27518.1] or G_KOQ27850__46__1 [KOQ27850.1] or G_KOQ27865__46__1 [KOQ27865.1] or G_KOQ24584__46__1 [KOQ24584.1] or G_KOQ24147__46__1 [KOQ24147.1] or G_KOQ20512__46__1 [KOQ20512.1] or G_KOQ19630__46__1 [KOQ19630.1] or G_KOQ24773__46__1 [KOQ24773.1] or G_KOQ25240__46__1 [KOQ25240.1]. Rhea 12644, 12643; KEGG R01513; MetaNetX MNXR102527.
- L-Glutamate + 3-Phosphohydroxypyruvate → 2-Oxoglutarate + O-Phospho-L-serine in the cytoplasm. Phosphoserine transaminase (EC 2.6.1.52), encoded by G_KOQ22702__46__1 [KOQ22702.1]. Rhea 14331, 14329; KEGG R04173; MetaNetX MNXR103225.
- O-Phospho-L-serine + H2O → L-Serine + Phosphate in the cytoplasm. Phosphoserine phosphatase (L-serine) (EC 3.1.3.3), encoded by G_KOQ30680__46__1 [KOQ30680.1] or G_KOQ30279__46__1 [KOQ30279.1] or G_KOQ20667__46__1 [KOQ20667.1]. Rhea 21208, 21211; KEGG R00582; MetaNetX MNXR103260.
- L-Serine → Ammonium + Pyruvate in the cytoplasm. L-serine deaminase (EC 4.3.1.15, 4.3.1.19, 4.3.1.17), encoded by G_KOQ21829__46__1 [KOQ21829.1] or G_KOQ21398__46__1 [KOQ21398.1]. Rhea 19170, 19169; KEGG R00220, R00223; MetaNetX MNXR104339.
- L-Serine + 5,6,7,8-Tetrahydrofolate ⇌ 5,10-Methylenetetrahydrofolate + H2O + Glycine in the cytoplasm. Glycine hydroxymethyltransferase, reversible (EC 2.1.2.1), encoded by G_KOQ29400__46__1 [KOQ29400.1] or G_KOQ29400__46__1 [KOQ29400.1]. Rhea 15481, 15483; KEGG R00945; MetaNetX MNXR100142.
- 4-Hydroxy-L-threonine ⇌ Glycine + Glycolaldehyde in the cytoplasm. 4-hydroxy-L-threonine aldolase, encoded by G_KOQ23457__46__1 [KOQ23457.1].
- L-Serine + NADP+ ⇌ H+ + 2-Aminomalonate semialdehyde + NADPH in the cytoplasm. L-serine dehydrogenase (EC 1.1.1.276), encoded by G_KOQ19299__46__1 [KOQ19299.1]. Rhea 21596, 21599; KEGG R06126; MetaNetX MNXR101242.
- NADP+ + D-Serine ⇌ H+ + 2-Aminomalonate semialdehyde + NADPH in the cytoplasm. D-serine dehydrogenase, encoded by G_KOQ28510__46__1 [KOQ28510.1]. Rhea 30107, 30109; MetaNetX MNXR97797.
- D-Serine → Ammonium + Pyruvate in the cytoplasm. D-serine deaminase (EC 4.3.1.18), encoded by G_KOQ29105__46__1 [KOQ29105.1]. Rhea 13980, 13979; KEGG R00221; MetaNetX MNXR104338.
- O2 + (S)-2-Hydroxyglutarate → 2-Oxoglutarate + Hydrogen peroxide in the cytoplasm. S-2-hydroxyglutarate oxidase, encoded by G_KOQ18374__46__1 [KOQ18374.1].
- O2 + H2O + Sarcosine → Formaldehyde + Glycine + Hydrogen peroxide in the cytoplasm. Sarcosine oxidase (EC 1.5.3.1), encoded by G_KOQ29038__46__1 [KOQ29038.1] or G_KOQ29022__46__1 [KOQ29022.1]. Rhea 13315, 13314; KEGG R00610; MetaNetX MNXR104272.

Genes: G_KOQ21829__46__1, G_KOQ21398__46__1, G_KOQ24338__46__1, G_KOQ29400__46__1, G_KOQ18029__46__1, G_KOQ27802__46__1, G_KOQ22702__46__1, G_KOQ30680__46__1, G_KOQ30279__46__1, G_KOQ20667__46__1, G_KOQ27865__46__1, G_KOQ29039__46__1, G_KOQ29023__46__1, G_KOQ18490__46__1, G_KOQ19265__46__1, G_KOQ29025__46__1, G_KOQ27518__46__1, G_KOQ27850__46__1, G_KOQ24584__46__1, G_KOQ24147__46__1, G_KOQ20512__46__1, G_KOQ19630__46__1, G_KOQ24773__46__1, G_KOQ25240__46__1, G_KOQ29105__46__1, G_KOQ19299__46__1, G_KOQ18374__46__1, G_KOQ23457__46__1, G_KOQ28510__46__1, G_KOQ29038__46__1, G_KOQ29022__46__1

Subsystem: Glycine and Serine Metabolism